One subsystem of Shewanella_woodyi_ATCC_51908_SEED_model (yw595/SEED), a genome-scale metabolic model of Shewanella woodyi ATCC 51908: 7 reactions and 7 genes.

1. L-1-Pyrroline-5-carboxylate:NAD+ oxidoreductase, EC 1.5.1.12
   2 H2O + NAD + 1-Pyrroline-5-carboxylate ⇌ NADH + L-Glutamate + H+  (cytosol)
   Genes: peg.736

2. N2-succinyl-L-ornithine:2-oxoglutarate 5-aminotransferase, EC 2.6.1.81
   2-Oxoglutarate + N2-Succinyl-L-ornithine ⇌ L-Glutamate + N-Succinyl-L-glutamate 5-semialdehyde  (cytosol)
   Genes: peg.679

3. N-succinyl-L-glutamate amidohydrolase, EC 3.5.1.96
   H2O + N-Succinyl-L-glutamate ⇌ L-Glutamate + Succinate  (cytosol)
   Genes: peg.2346

4. N-succinyl-L-glutamate 5-semialdehyde:NAD+ oxidoreductase, EC 1.2.1.71
   H2O + NAD + N-Succinyl-L-glutamate 5-semialdehyde ⇌ NADH + 2 H+ + N-Succinyl-L-glutamate  (cytosol)
   Genes: peg.681

5. succinyl-CoA:L-arginine N2-succinyltransferase, EC 2.3.1.109
   L-Arginine + Succinyl-CoA → CoA + H+ + N2-Succinyl-L-arginine  (cytosol)
   Genes: peg.680

6. N2-succinyl-L-arginine iminohydrolase (decarboxylating), EC 3.5.3.23
   2 H2O + 2 H+ + N2-Succinyl-L-arginine → CO2 + 2 NH3 + N2-Succinyl-L-ornithine  (cytosol)
   Genes: peg.1861

7. L-Ornithine ammonia-lyase(cyclizing), EC 4.3.1.12
   Ornithine → NH3 + H+ + L-Proline  (cytosol)
   Genes: peg.3829

Genes: peg.681, peg.736, peg.679, peg.680, peg.2346, peg.1861, peg.3829

Subsystem: Arginine and Ornithine Degradation